Cardiolipin Biosynthesis CL(18:2(9Z,12Z)/18:1(9Z)/18:2(9Z,12Z)/18:1(9Z)) (SMP0079566, PW080582)

Organism: Bos taurus
Category: Metabolite Pathway / Metabolic
Propagated by homology from SMP0029368

Summary:
Cardiolipin (CL) is an important component of the inner mitochondrial membrane where it constitutes about 20% of the total lipid composition. It is essential for the optimal function of numerous enzymes that are involved in mitochondrial energy metabolism. (Wikipedia) Cardiolipin biosynthesis occurs mainly in the mitochondria, but there also exists an alternative synthesis route for CDP-diacylglycerol that takes place in the endoplasmic reticulum. This second route may supplement this pathway. All membrane-localized enzymes are coloured dark green in the image. First, dihydroxyacetone phosphate (or glycerone phosphate) from glycolysis is used by the cytosolic enzyme glycerol-3-phosphate dehydrogenase [NAD(+)] to synthesize sn-glycerol 3-phosphate. Second, the mitochondrial outer membrane enzyme glycerol-3-phosphate acyltransferase esterifies an acyl-group to the sn-1 position of sn-glycerol 3-phosphate to form 1-acyl-sn-glycerol 3-phosphate (lysophosphatidic acid or LPA). Third, the enzyme 1-acyl-sn-glycerol-3-phosphate acyltransferase converts LPA into phosphatidic acid (PA or 1,2-diacyl-sn-glycerol 3-phosphate) by esterifying an acyl-group to the sn-2 position of the glycerol backbone. PA is then transferred to the inner mitochondrial membrane to continue cardiolipin synthesis. Fourth, magnesium-dependent phosphatidate cytidylyltransferase catalyzes the conversion of PA into CDP-diacylglycerol. Fifth, CDP-diacylglycerol--glycerol-3-phosphate 3-phosphatidyltransferase synthesizes phosphatidylglycerophosphate (PGP). Sixth, phosphatidylglycerophosphatase and protein-tyrosine phosphatase dephosphorylates PGP to form phosphatidylglycerol (PG). Last, cardiolipin synthase catalyzes the synthesis of cardiolipin by transferring a phosphatidyl group from a second CDP-diacylglycerol to PG. It requires a divalent metal cation cofactor.

Reactions and transport:
1. NADH + Dihydroxyacetone phosphate + Hydrogen Ion => NAD + Glycerol 3-phosphate; enzyme: Glycerol-3-phosphate dehydrogenase [NAD(+)], cytoplasmic (GPD1)
2. Linoleoyl-CoA + Glycerol 3-phosphate => Coenzyme A + LPA(18:2(9Z,12Z)/0:0); enzyme: Dihydroxyacetone phosphate acyltransferase (GNPAT)
3. Oleoyl-CoA + LPA(18:2(9Z,12Z)/0:0) => Coenzyme A + PA(18:2(9Z,12Z)/18:1(9Z)); enzyme: 1-acyl-sn-glycerol-3-phosphate acyltransferase delta (AGPAT4)
4. Transport: PA(18:2(9Z,12Z)/18:1(9Z)) [Mitochondrial Outer Membrane] => PA(18:2(9Z,12Z)/18:1(9Z)) [Mitochondrial Inner Membrane]
5. Cytidine triphosphate + PA(18:2(9Z,12Z)/18:1(9Z)) => CDP-DG(18:2(9Z,12Z)/18:1(9Z)) + Pyrophosphate; enzyme: Phosphatidate cytidylyltransferase 2 (CDS2); EC 2.7.7.41
6. CDP-DG(18:2(9Z,12Z)/18:1(9Z)) + Glycerol 3-phosphate => Cytidine monophosphate + PGP(18:2(9Z,12Z)/18:1(9Z)); enzyme: CDP-diacylglycerol--glycerol-3-phosphate 3-phosphatidyltransferase, mitochondrial (PGS1); EC 2.7.8.5
7. Water + PGP(18:2(9Z,12Z)/18:1(9Z)) => PG(18:2(9Z,12Z)/18:1(9Z)) + Phosphate; enzyme: Protein tyrosine phosphatase, mitochondrial 1 (PTPMT1)
8. CDP-DG(18:2(9Z,12Z)/18:1(9Z)) + PG(18:2(9Z,12Z)/18:1(9Z)) => Cytidine monophosphate + CL(18:2(9Z,12Z)/18:1(9Z)/18:2(9Z,12Z)/18:1(9Z)); enzyme: CRLS1 protein (CRLS1)

Linked pathways:
Glycolysis via Dihydroxyacetone phosphate

Proteins:
Glycerol-3-phosphate dehydrogenase [NAD(+)], cytoplasmic (GPD1, Q5EA88); Phosphatidate cytidylyltransferase 2 (CDS2, A0JNC1); Dihydroxyacetone phosphate acyltransferase (GNPAT, A4IF87); CDP-diacylglycerol--glycerol-3-phosphate 3-phosphatidyltransferase, mitochondrial (PGS1, Q2KJ28); CRLS1 protein (CRLS1, A5PJS7); Protein tyrosine phosphatase, mitochondrial 1 (PTPMT1, Q2NKZ7); 1-acyl-sn-glycerol-3-phosphate acyltransferase delta (AGPAT4, Q5E9R2)

Metabolites:
CDP-DG(18:2(9Z,12Z)/18:1(9Z)); CL(18:2(9Z,12Z)/18:1(9Z)/18:2(9Z,12Z)/18:1(9Z)); Coenzyme A; Cytidine monophosphate; Cytidine triphosphate; Dihydroxyacetone phosphate; Glycerol 3-phosphate; Hydrogen Ion; LPA(18:2(9Z,12Z)/0:0); Linoleoyl-CoA; NAD; NADH; Oleoyl-CoA; PA(18:2(9Z,12Z)/18:1(9Z)); PG(18:2(9Z,12Z)/18:1(9Z)); PGP(18:2(9Z,12Z)/18:1(9Z)); Phosphate; Pyrophosphate; Water

References:
PMID 22409430, PMID 16305752, PMID 19393038